One subsystem of AGORA2 Haemophilus influenzae NT127, a genome-scale metabolic model of Haemophilus influenzae NT127, version 2.01: 8 reactions and 10 genes.
Reactions are grouped by the subsystem they have in other AGORA2 strains.

- chorismate + L-glutamine → anthranilate + L-glutamate + H+ + Pyruvate in the cytoplasm. anthranilate synthase (EC 4.1.3.27), encoded by 656913.3.1464_1.peg or 656913.3.1465_2.peg.
- anthranilate + 5-Phospho-alpha-D-ribose 1-diphosphate → Diphosphate + N-(5-Phospho-D-ribosyl)anthranilate in the cytoplasm. anthranilate phosphoribosyltransferase (EC 2.4.2.18), encoded by 656913.3.1467_5.peg.
- N-(5-Phospho-D-ribosyl)anthranilate ⇌ 1-(2-Carboxyphenylamino)-1-deoxy-D-ribulose 5-phosphate in the cytoplasm. phosphoribosylanthranilate isomerase (EC 5.3.1.24), encoded by 656913.3.1468_9_6.peg.
- 1-(2-Carboxyphenylamino)-1-deoxy-D-ribulose 5-phosphate + H+ → C-(3-Indolyl)-glycerol 3-phosphate + CO2 + H2O in the cytoplasm. indole-3-glycerol-phosphate synthase (EC 4.1.1.48), encoded by 656913.3.1468_9_6.peg.
- C-(3-Indolyl)-glycerol 3-phosphate + L-serine → Glyceraldehyde 3-phosphate + H2O + L-tryptophan in the cytoplasm. tryptophan synthase (indoleglycerol phosphate) (EC 4.2.1.20), encoded by 656913.3.1499_11.peg or 656913.3.1500_10.peg.
- C-(3-Indolyl)-glycerol 3-phosphate ⇌ Glyceraldehyde 3-phosphate + Indole in the cytoplasm. (1S,2R)-1-C-(indol-3-yl)glycerol 3-phosphate (EC 4.2.1.20), encoded by HIAG_RS01755 and HIAG_RS01750.
- Indole + L-serine → H2O + L-tryptophan in the cytoplasm. tryptophan synthase (indole) (EC 4.2.1.122, 4.2.1.20), encoded by HIAG_RS01750 and HIAG_RS01755.
- chorismate + Ammonium → anthranilate + H2O + H+ + Pyruvate in the cytoplasm. anthranilate synthase 2 (EC 4.1.3.27), encoded by HIAG_RS01925 and HIAG_RS01930.

Subsystem: Tryptophan metabolism